Andres (Talon-Jost/SynCom), a genome-scale metabolic model of an organism or community that the file does not name: subsystems with one or two reactions (part 7 of 7)

PWY-8438
- Malonyl-CoA + ACP -> CoA + Malonyl-acyl-carrierprotein- in the cytosol. Malonyl-CoA:[acyl-carrier-protein] S-malonyltransferase (EC 2.3.1.86), encoded by gnl_DSMZ_unitig_0_quiver_consensus_2598392_2596794 or gnl_DSMZ_unitig_0_quiver_consensus_3470051_3471631 or gnl_DSMZ_unitig_0_quiver_consensus_4185976_4184468 or gnl_DSMZ_unitig_0_quiver_consensus_4565180_4563594 or gnl_DSMZ_unitig_0_quiver_consensus_5260070_5258406 or gnl_DSMZ_unitig_0_quiver_consensus_5481612_5480776 or gnl_DSMZ_unitig_0_quiver_consensus_5873916_5872237 or gnl_DSMZ_unitig_0_quiver_consensus_835956_836534.

L-glutamate biosynthesis V
- 2 H+ + 2-Oxoglutarate + L-Glutamine + 2 Reducedferredoxin -> 2 L-Glutamate + 2 Oxidizedferredoxin in the cytosol. L-Glutamate:ferredoxin oxidoreductase (transaminating) (EC 1.4.7.1), encoded by gnl_DSMZ_unitig_0_quiver_consensus_533450_537895.

2-oxobutanoate degradation II
- H2O + Acyl-CoA -> 2 H+ + CoA + Carboxylic acid in the cytosol. Acyl-CoA hydrolase (EC 3.1.2.20), encoded by gnl_DSMZ_unitig_0_quiver_consensus_6152075_6151266 or gnl_DSMZ_unitig_0_quiver_consensus_6983397_6983867.

palmitoleate biosynthesis IV (fungi and animals)
- H2O + Acyl-CoA -> 2 H+ + CoA + Carboxylic acid in the cytosol. Acyl-CoA hydrolase (EC 3.1.2.20), encoded by gnl_DSMZ_unitig_0_quiver_consensus_6152075_6151266 or gnl_DSMZ_unitig_0_quiver_consensus_6983397_6983867.
- 2 H+ + O2 + strcoa + 2 Ferrocytochrome b5 -> 2 H2O + Oleoyl-CoA + 2 Ferricytochrome b5 in the cytosol. MGDG specific palmitate delta-7 desaturase  [SP:A8J015_CHLRE] (EC 1.14.19.1), encoded by gnl_DSMZ_unitig_0_quiver_consensus_256229_255078.

acyl-CoA hydrolysis
- H2O + Acyl-CoA -> 2 H+ + CoA + Carboxylic acid in the cytosol. Acyl-CoA hydrolase (EC 3.1.2.20), encoded by gnl_DSMZ_unitig_0_quiver_consensus_6152075_6151266 or gnl_DSMZ_unitig_0_quiver_consensus_6983397_6983867.

2-chlorobenzoate degradation
- H+ + O2 + NADH + 2-Chlorobenzoate <-> CO2 + NAD + Catechol + Cl- in the cytosol. 2-chlorobenzoate,NADH:oxygen oxidoreductase (1,2-hydroxylating, dechlorinating, decarboxylating) (EC 1.14.12.13), encoded by gnl_DSMZ_unitig_0_quiver_consensus_4481879_4481397 and (gnl_DSMZ_unitig_0_quiver_consensus_4483228_4481915 or gnl_DSMZ_unitig_0_quiver_consensus_852828_851461).

photosynthesis light reactions
- H+ + NADP + 2 Reducedferredoxin -> NADPH + 2 Oxidizedferredoxin in the cytosol. Ferredoxin:NADP+ oxidoreductase (EC 1.18.1.2, 1.6.7.1), encoded by gnl_DSMZ_unitig_0_quiver_consensus_1432730_1433488.

FD-NADH-OXIDO
- H+ + NAD + 2 Reduced rubredoxin <-> NADH + 2 Oxidized rubredoxin in the cytosol. Rubredoxin:NAD+ oxidoreductase (EC 1.18.1.1, 1.6.7.2), encoded by gnl_DSMZ_unitig_0_quiver_consensus_4481386_4480391 or gnl_DSMZ_unitig_0_quiver_consensus_6924846_6923707 or gnl_DSMZ_unitig_0_quiver_consensus_850928_849912.
- H+ + NAD + 2 Reducedferredoxin -> NADH + 2 Oxidizedferredoxin in the cytosol. Ferredoxin:NAD oxidoreductase (EC 1.18.1.3), encoded by gnl_DSMZ_unitig_0_quiver_consensus_4481386_4480391 or gnl_DSMZ_unitig_0_quiver_consensus_850928_849912.

NADH to cytochrome bo oxidase electron transfer II
- H+ + NADH + Q -> NAD + QH2 in the cytosol. NADH:ubiquinone oxidoreductase (EC 1.6.5.9), encoded by ((gnl_DSMZ_unitig_0_quiver_consensus_410664_409357 or gnl_DSMZ_unitig_0_quiver_consensus_4528295_4529605) and gnl_DSMZ_unitig_0_quiver_consensus_4525238_4525909 and gnl_DSMZ_unitig_0_quiver_consensus_4526029_4527762 and gnl_DSMZ_unitig_0_quiver_consensus_4527786_4528259 and gnl_DSMZ_unitig_0_quiver_consensus_4529774_4532485 and gnl_DSMZ_unitig_0_quiver_consensus_4532485_4533471 and gnl_DSMZ_unitig_0_quiver_consensus_4533516_4534049 and gnl_DSMZ_unitig_0_quiver_consensus_4534872_4536683 and gnl_DSMZ_unitig_0_quiver_consensus_4536765_4538276 and gnl_DSMZ_unitig_0_quiver_consensus_4538389_4539747) or gnl_DSMZ_unitig_0_quiver_consensus_3952856_3951294.

NADH to cytochrome bd oxidase electron transfer II
- H+ + NADH + Q -> NAD + QH2 in the cytosol. NADH:ubiquinone oxidoreductase (EC 1.6.5.9), encoded by ((gnl_DSMZ_unitig_0_quiver_consensus_410664_409357 or gnl_DSMZ_unitig_0_quiver_consensus_4528295_4529605) and gnl_DSMZ_unitig_0_quiver_consensus_4525238_4525909 and gnl_DSMZ_unitig_0_quiver_consensus_4526029_4527762 and gnl_DSMZ_unitig_0_quiver_consensus_4527786_4528259 and gnl_DSMZ_unitig_0_quiver_consensus_4529774_4532485 and gnl_DSMZ_unitig_0_quiver_consensus_4532485_4533471 and gnl_DSMZ_unitig_0_quiver_consensus_4533516_4534049 and gnl_DSMZ_unitig_0_quiver_consensus_4534872_4536683 and gnl_DSMZ_unitig_0_quiver_consensus_4536765_4538276 and gnl_DSMZ_unitig_0_quiver_consensus_4538389_4539747) or gnl_DSMZ_unitig_0_quiver_consensus_3952856_3951294.

nitrate reduction VIIIb (dissimilatory)
- H+ + NADH + Q -> NAD + QH2 in the cytosol. NADH:ubiquinone oxidoreductase (EC 1.6.5.9), encoded by ((gnl_DSMZ_unitig_0_quiver_consensus_410664_409357 or gnl_DSMZ_unitig_0_quiver_consensus_4528295_4529605) and gnl_DSMZ_unitig_0_quiver_consensus_4525238_4525909 and gnl_DSMZ_unitig_0_quiver_consensus_4526029_4527762 and gnl_DSMZ_unitig_0_quiver_consensus_4527786_4528259 and gnl_DSMZ_unitig_0_quiver_consensus_4529774_4532485 and gnl_DSMZ_unitig_0_quiver_consensus_4532485_4533471 and gnl_DSMZ_unitig_0_quiver_consensus_4533516_4534049 and gnl_DSMZ_unitig_0_quiver_consensus_4534872_4536683 and gnl_DSMZ_unitig_0_quiver_consensus_4536765_4538276 and gnl_DSMZ_unitig_0_quiver_consensus_4538389_4539747) or gnl_DSMZ_unitig_0_quiver_consensus_3952856_3951294.
- Nitrate + Ubiquinol-8 -> H2O + Nitrite + Ubiquinone-8 in the cytosol. NarA (EC 1.7.5.1), encoded by gnl_DSMZ_unitig_0_quiver_consensus_3089355_3093104 and gnl_DSMZ_unitig_0_quiver_consensus_3093134_3094552.

menaquinol-4 biosynthesis II
- H+ + NADH + Q -> NAD + QH2 in the cytosol. NADH:ubiquinone oxidoreductase (EC 1.6.5.9), encoded by ((gnl_DSMZ_unitig_0_quiver_consensus_410664_409357 or gnl_DSMZ_unitig_0_quiver_consensus_4528295_4529605) and gnl_DSMZ_unitig_0_quiver_consensus_4525238_4525909 and gnl_DSMZ_unitig_0_quiver_consensus_4526029_4527762 and gnl_DSMZ_unitig_0_quiver_consensus_4527786_4528259 and gnl_DSMZ_unitig_0_quiver_consensus_4529774_4532485 and gnl_DSMZ_unitig_0_quiver_consensus_4532485_4533471 and gnl_DSMZ_unitig_0_quiver_consensus_4533516_4534049 and gnl_DSMZ_unitig_0_quiver_consensus_4534872_4536683 and gnl_DSMZ_unitig_0_quiver_consensus_4536765_4538276 and gnl_DSMZ_unitig_0_quiver_consensus_4538389_4539747) or gnl_DSMZ_unitig_0_quiver_consensus_3952856_3951294.

sorgoleone biosynthesis
- 2 H+ + O2 + strcoa + 2 Ferrocytochrome b5 -> 2 H2O + Oleoyl-CoA + 2 Ferricytochrome b5 in the cytosol. MGDG specific palmitate delta-7 desaturase  [SP:A8J015_CHLRE] (EC 1.14.19.1), encoded by gnl_DSMZ_unitig_0_quiver_consensus_256229_255078.

D-myo-inositol (1,4,5)-trisphosphate biosynthesis
- ATP + Phosphatidylinositol 4-phosphate <-> ADP + Phosphatidylinositol-4,5-bisphosphate in the cytosol. ATP:1-phosphatidyl-1D-myo-inositol-4-phosphate 5-phosphotransferase (EC 2.7.1.68), encoded by gnl_DSMZ_unitig_0_quiver_consensus_6224820_6226505.
- H2O + Phosphatidylinositol-4,5-bisphosphate -> 1,2-Diacyl-sn-glycerol + Ins(1,4,5)P3 in the cytosol. 1-Phosphatidyl-1D-myo-inositol-4,5-bisphosphate inositoltrisphosphohydrolase (EC 3.1.4.11), encoded by gnl_DSMZ_unitig_0_quiver_consensus_6835137_6834307.

D-myo-inositol-5-phosphate metabolism
- H2O + Phosphatidylinositol-4,5-bisphosphate -> 1,2-Diacyl-sn-glycerol + Ins(1,4,5)P3 in the cytosol. 1-Phosphatidyl-1D-myo-inositol-4,5-bisphosphate inositoltrisphosphohydrolase (EC 3.1.4.11), encoded by gnl_DSMZ_unitig_0_quiver_consensus_6835137_6834307.

phosphatidate metabolism, as a signaling molecule
- H2O + Phosphatidylinositol-4,5-bisphosphate -> 1,2-Diacyl-sn-glycerol + Ins(1,4,5)P3 in the cytosol. 1-Phosphatidyl-1D-myo-inositol-4,5-bisphosphate inositoltrisphosphohydrolase (EC 3.1.4.11), encoded by gnl_DSMZ_unitig_0_quiver_consensus_6835137_6834307.

3-phosphoinositide biosynthesis
- ATP + Phosphatidylinositol 4-phosphate <-> ADP + Phosphatidylinositol-4,5-bisphosphate in the cytosol. ATP:1-phosphatidyl-1D-myo-inositol-4-phosphate 5-phosphotransferase (EC 2.7.1.68), encoded by gnl_DSMZ_unitig_0_quiver_consensus_6224820_6226505.

queuosine biosynthesis
- Base Q + tRNA guanine <-> H+ + Guanine + tRNA queuine in the cytosol. tRNA-guanine:queuine tRNA-ribosyltransferase (EC 2.4.2.29), encoded by gnl_DSMZ_unitig_0_quiver_consensus_5745046_5743937.

queuosine biosynthesis III (queuosine salvage)
- Base Q + tRNA guanine <-> H+ + Guanine + tRNA queuine in the cytosol. tRNA-guanine:queuine tRNA-ribosyltransferase (EC 2.4.2.29), encoded by gnl_DSMZ_unitig_0_quiver_consensus_5745046_5743937.

L-cysteine biosynthesis II (tRNA-dependent)
- H2O + N-Substituted aminoacyl-tRNA <-> H+ + tRNA + N-Substituted amino acid in the cytosol. Aminoacyl-tRNA aminoacylhydrolase (EC 3.1.1.29), encoded by gnl_DSMZ_unitig_0_quiver_consensus_5916679_5917260.

sterol biosynthesis (methylotrophs)
- 3 H+ + 3 O2 + 3 NADPH + Methostenol -> 4 H2O + CO2 + 3 NADP + Lathosterol in the cytosol. rxn06655 (EC 1.1.1.170), encoded by gnl_DSMZ_unitig_0_quiver_consensus_5587308_5586325.

phospholipid remodeling (phosphatidylcholine, yeast)
- 1,2-Diacyl-sn-glycerol + Phospholipid <-> Triglyceride + Lysophospholipid in the cytosol. Phospholipid:1,2-diacyl-sn-glycerol O-acyltransferase (EC 2.3.1.158), encoded by gnl_DSMZ_unitig_0_quiver_consensus_6465841_6466647.

phosphatidylcholine biosynthesis VI
- Choline + CDP-diacylglycerol -> H+ + CMP + Lecithin in the cytosol. CDP-diacylglycerol:choline O-phosphatidyltransferase (EC 2.7.8.24), encoded by gnl_DSMZ_unitig_0_quiver_consensus_4665691_4666398.

lovastatin biosynthesis
- 18 H+ + 11 NADPH + S-Adenosyl-L-methionine + Acetyl-CoA + 8 Malonyl-CoA -> 6 H2O + 8 CO2 + 11 NADP + 9 CoA + S-Adenosyl-homocysteine + Dihydromonacolin L in the cytosol. acyl-CoA:malonyl-CoA C-acyltransferase (decarboxylating, oxoacyl- and enoyl-reducing, thioester-hydrolysing) (EC 2.3.1.161), encoded by gnl_DSMZ_unitig_0_quiver_consensus_2932272_2935331 or gnl_DSMZ_unitig_0_quiver_consensus_2945497_2948226 or gnl_DSMZ_unitig_0_quiver_consensus_2959252_2961996 or gnl_DSMZ_unitig_0_quiver_consensus_3383549_3393055 or gnl_DSMZ_unitig_0_quiver_consensus_3386942_3396250 or gnl_DSMZ_unitig_0_quiver_consensus_3388073_3397105 or gnl_DSMZ_unitig_0_quiver_consensus_3393449_3402652 or gnl_DSMZ_unitig_0_quiver_consensus_3400367_3402751 or gnl_DSMZ_unitig_0_quiver_consensus_3403093_3409359 or gnl_DSMZ_unitig_0_quiver_consensus_3406435_3415653 or gnl_DSMZ_unitig_0_quiver_consensus_3410824_3419649 or gnl_DSMZ_unitig_0_quiver_consensus_3412849_3422001 or gnl_DSMZ_unitig_0_quiver_consensus_3419167_3422136 or gnl_DSMZ_unitig_0_quiver_consensus_3422769_3428846 or gnl_DSMZ_unitig_0_quiver_consensus_3422973_3432332 or gnl_DSMZ_unitig_0_quiver_consensus_3426234_3435467 or gnl_DSMZ_unitig_0_quiver_consensus_3432489_3442847 or gnl_DSMZ_unitig_0_quiver_consensus_3563530_3566637 or gnl_DSMZ_unitig_0_quiver_consensus_4711756_4708244 or gnl_DSMZ_unitig_0_quiver_consensus_4716292_4713167 or gnl_DSMZ_unitig_0_quiver_consensus_4720954_4717688 or gnl_DSMZ_unitig_0_quiver_consensus_4727494_4717817 or gnl_DSMZ_unitig_0_quiver_consensus_4730796_4727653 or gnl_DSMZ_unitig_0_quiver_consensus_4738548_4730836 or gnl_DSMZ_unitig_0_quiver_consensus_4738563_4735417 or gnl_DSMZ_unitig_0_quiver_consensus_4822774_4819661 or gnl_DSMZ_unitig_0_quiver_consensus_4830643_4822946 or gnl_DSMZ_unitig_0_quiver_consensus_4832551_4823084.

PWY0-501-1
- Octanoyl-ACP + Apoprotein -> H+ + ACP + Protein N6-(octanoyl)lysine in the cytosol. octanoyl-[acp]:protein N6-octanoyltransferase (EC 2.3.1.181), encoded by gnl_DSMZ_unitig_0_quiver_consensus_6210545_6209928.

lipoate biosynthesis and incorporation I
- Octanoyl-ACP + Apoprotein -> H+ + ACP + Protein N6-(octanoyl)lysine in the cytosol. octanoyl-[acp]:protein N6-octanoyltransferase (EC 2.3.1.181), encoded by gnl_DSMZ_unitig_0_quiver_consensus_6210545_6209928.

lipoate biosynthesis and incorporation III (Bacillus)
- Octanoyl-ACP + Apoprotein -> H+ + ACP + Protein N6-(octanoyl)lysine in the cytosol. octanoyl-[acp]:protein N6-octanoyltransferase (EC 2.3.1.181), encoded by gnl_DSMZ_unitig_0_quiver_consensus_6210545_6209928.

lipoate biosynthesis and incorporation (yeast)
- Octanoyl-ACP + Apoprotein -> H+ + ACP + Protein N6-(octanoyl)lysine in the cytosol. octanoyl-[acp]:protein N6-octanoyltransferase (EC 2.3.1.181), encoded by gnl_DSMZ_unitig_0_quiver_consensus_6210545_6209928.

4-amino-2-methyl-5-diphosphomethylpyrimidine biosynthesis
- H2O + NAD + AIR -> 4 H+ + NADH + 2 Formate + 4-Amino-5-phosphomethyl-2-methylpyrimidine in the cytosol. 4-amino-2-methyl-5-phosphomethylpyrimidine synthetase (EC 4.1.99.17), encoded by gnl_DSMZ_unitig_0_quiver_consensus_629719_631578.
- S-Adenosyl-L-methionine + AIR -> 2 H+ + Formate + L-Methionine + CO + 5'-Deoxyadenosine + 4-Amino-5-phosphomethyl-2-methylpyrimidine in the cytosol. thiC (gene name) (EC 4.1.99.17), encoded by gnl_DSMZ_unitig_0_quiver_consensus_629719_631578.

D-arginine degradation
- H2O + H+ + FAD + D-Alanine -> Pyruvate + NH3 + FADH2 in the cytosol. D-Amino acid dehydrogenase (EC 1.4.99.6), encoded by gnl_DSMZ_unitig_0_quiver_consensus_1176951_1175830 or gnl_DSMZ_unitig_0_quiver_consensus_897133_896024.

glycogen biosynthesis II (from UDP-D-Glucose)
- branching glycogen -> Glycogen in the cytosol. 1,4-alpha-glucan branching enzyme (glycogen -> bglycogen) (EC 2.4.1.18), encoded by gnl_DSMZ_unitig_0_quiver_consensus_3750987_3748828.
- Amylose <-> Glycogen in the cytosol. 1,4-alpha-glucan branching enzyme (EC 2.4.1.18), encoded by gnl_DSMZ_unitig_0_quiver_consensus_3750987_3748828.

2-O-alpha-mannosyl-D-glycerate degradation
- ATP + Glycerate -> H+ + ADP + 2-Phospho-D-glycerate in the cytosol. ATP:(R)-glycerate 2-phosphotransferase (EC 2.7.1.31), encoded by gnl_DSMZ_unitig_0_quiver_consensus_1863916_1862669 or gnl_DSMZ_unitig_0_quiver_consensus_3936445_3935327.

glycolate and glyoxylate degradation III
- Glycolate + Ubiquinone-8 -> Glyoxalate + Ubiquinol-8 in the cytosol. Glycolate oxidase (EC 1.1.99.14), encoded by gnl_DSMZ_unitig_0_quiver_consensus_4374407_4375903 and gnl_DSMZ_unitig_0_quiver_consensus_4375921_4376967 and gnl_DSMZ_unitig_0_quiver_consensus_4376974_4378188.
- H+ + FAD + Glycolate -> Glyoxalate + FADH2 in the cytosol. Glycolate:(FAD) 2-oxidoreductase (EC 1.1.99.14), encoded by gnl_DSMZ_unitig_0_quiver_consensus_4374407_4375903 and gnl_DSMZ_unitig_0_quiver_consensus_4375921_4376967 and gnl_DSMZ_unitig_0_quiver_consensus_4376974_4378188.

malonate degradation I (biotin-independent)
- H+ + Malonyl-acyl-carrierprotein- -> CO2 + Acetyl-ACP in the cytosol. malonyl-[acyl-carrier-protein] carboxy-lyase (EC 4.1.1.87), encoded by gnl_DSMZ_unitig_0_quiver_consensus_5480422_5479217.
- Acetyl-ACP + Malonate <-> Acetate + Malonyl-acyl-carrierprotein- in the cytosol. acetyl-[acyl-carrier-protein]: malonateS-[acyl-carrier-protein]transferase (EC 2.3.1.187), encoded by gnl_DSMZ_unitig_0_quiver_consensus_6586853_6585204.

octaprenyl diphosphate biosynthesis
- 5 Isopentenyldiphosphate + Farnesyldiphosphate -> 5 PPi + 5 H+ + Farnesylfarnesylgeraniol in the cytosol. (2E,6E)-farnesyl-diphosphate:isopentenyl-diphosphate farnesyltranstransferase (adding 5 isopentenyl units) (EC 2.5.1.90), encoded by gnl_DSMZ_unitig_0_quiver_consensus_6081350_6082309.

pyruvate to cytochrome bo oxidase electron transfer
- H2O + Pyruvate + Ubiquinone-8 -> CO2 + Acetate + Ubiquinol-8 in the cytosol. pyruvic (cytochrome b1) dehydrogenase (EC 1.2.5.1, 1.2.2.2), encoded by gnl_DSMZ_unitig_0_quiver_consensus_4170983_4172686.

pyruvate to cytochrome bd oxidase electron transfer
- H2O + Pyruvate + Ubiquinone-8 -> CO2 + Acetate + Ubiquinol-8 in the cytosol. pyruvic (cytochrome b1) dehydrogenase (EC 1.2.5.1, 1.2.2.2), encoded by gnl_DSMZ_unitig_0_quiver_consensus_4170983_4172686.

conversion of succinate to propanoate
- H+ + L-methylmalonyl-CoA -> CO2 + Propionyl-CoA in the cytosol. methylmalonyl-CoA carboxy-lyase (EC 4.1.1.9), encoded by gnl_DSMZ_unitig_0_quiver_consensus_4566761_4568365 or gnl_DSMZ_unitig_0_quiver_consensus_4838562_4840055 or gnl_DSMZ_unitig_0_quiver_consensus_6586853_6585204.
- Succinate + Propionyl-CoA <-> Succinyl-CoA + Propionate in the cytosol. Propanoyl-CoA: succinate CoA-transferase (EC 2.8.3.27), encoded by gnl_DSMZ_unitig_0_quiver_consensus_132777_131335.

citrate lyase activation
- ATP + Dephospho-CoA <-> Adenine + 2'-(5''-triphosphoribosyl)-3'-dephospho-CoA in the cytosol. ATP:3'-dephospho-CoA 5-triphosphoribosyltransferase (EC 2.4.2.52, 2.7.8.25), encoded by gnl_DSMZ_unitig_0_quiver_consensus_6585201_6584419.
- H+ + O2 + NADH + phenazine-1-carboxylic acid <-> H2O + CO2 + NAD + 1-hydroxyphenazine in the cytosol. 1-hydroxyphenazine synthase (EC 1.14.13.218), encoded by gnl_DSMZ_unitig_0_quiver_consensus_4190910_4190155.

malonate decarboxylase activation
- ATP + Dephospho-CoA <-> Adenine + 2'-(5''-triphosphoribosyl)-3'-dephospho-CoA in the cytosol. ATP:3'-dephospho-CoA 5-triphosphoribosyltransferase (EC 2.4.2.52, 2.7.8.25), encoded by gnl_DSMZ_unitig_0_quiver_consensus_6585201_6584419.

acetoin degradation
- NAD + CoA + ACTN -> H+ + NADH + Acetyl-CoA + Acetaldehyde in the cytosol. acetyl-CoA:acetoin O-acetyltransferase (EC 2.3.1.190), encoded by (gnl_DSMZ_unitig_0_quiver_consensus_2559706_2558714 or gnl_DSMZ_unitig_0_quiver_consensus_2608292_2609266) and gnl_DSMZ_unitig_0_quiver_consensus_2607208_2608167.

all-trans-decaprenyl diphosphate biosynthesis
- 7 Isopentenyldiphosphate + Farnesyldiphosphate -> 7 PPi + 7 H+ + all trans Decaprenyl diphosphate in the cytosol. (2E,6E)-farnesyl-diphosphate:isopentenyl-diphosphate farnesyltranstransferase (adding 7 isopentenyl units) (EC 2.5.1.91), no gene assigned.

trehalose biosynthesis V
- H2O + maltooligosyltrehalose -> TRHL + Maltopentaose in the cytosol. maltooligosyltrehalose trehalohydrolase (EC 3.2.1.141), encoded by gnl_DSMZ_unitig_0_quiver_consensus_3737547_3738986.
- H2O + Glycogen -> Maltose + Amylotriose in the extracellular space. debranching enzyme, glycogen α-1,6-glucanohydrolase (EC 3.2.1.68), encoded by gnl_DSMZ_unitig_0_quiver_consensus_3744621_3746687.

L-malate degradation I
- H+ + L-Malate -> CO2 + L-Lactate in the cytosol. malolactic enzyme (EC 4.1.1.101), encoded by gnl_DSMZ_unitig_0_quiver_consensus_521576_522781.

ribose phosphorylation
- Ribose <-> beta-D-Ribofuranose in the cytosol. D-ribose pyranase (EC 5.4.99.62), encoded by gnl_DSMZ_unitig_0_quiver_consensus_2248576_2248977.

nitrate reduction III (dissimilatory)
- Nitrate + Ubiquinol-8 -> H2O + Nitrite + Ubiquinone-8 in the cytosol. NarA (EC 1.7.5.1), encoded by gnl_DSMZ_unitig_0_quiver_consensus_3089355_3093104 and gnl_DSMZ_unitig_0_quiver_consensus_3093134_3094552.

nitrate reduction VIII (dissimilatory)
- Nitrate + Ubiquinol-8 -> H2O + Nitrite + Ubiquinone-8 in the cytosol. NarA (EC 1.7.5.1), encoded by gnl_DSMZ_unitig_0_quiver_consensus_3089355_3093104 and gnl_DSMZ_unitig_0_quiver_consensus_3093134_3094552.

geranyl acetate biosynthesis
- Acetyl-CoA + 2-phenylethanol -> CoA + Phenethyl acetate in the cytosol. phenylethanol acetyltransferase (EC 2.3.1.84), encoded by gnl_DSMZ_unitig_0_quiver_consensus_6626453_6627409.

volatile esters biosynthesis (during fruit ripening)
- Acetyl-CoA + 2-phenylethanol -> CoA + Phenethyl acetate in the cytosol. phenylethanol acetyltransferase (EC 2.3.1.84), encoded by gnl_DSMZ_unitig_0_quiver_consensus_6626453_6627409.

4-toluenecarboxylate degradation
- H+ + O2 + NADH + phenazine-1-carboxylic acid <-> H2O + CO2 + NAD + 1-hydroxyphenazine in the cytosol. 1-hydroxyphenazine synthase (EC 1.14.13.218), encoded by gnl_DSMZ_unitig_0_quiver_consensus_4190910_4190155.

L-carnitine degradation I
- H+ + O2 + NADH + phenazine-1-carboxylic acid <-> H2O + CO2 + NAD + 1-hydroxyphenazine in the cytosol. 1-hydroxyphenazine synthase (EC 1.14.13.218), encoded by gnl_DSMZ_unitig_0_quiver_consensus_4190910_4190155.

citrate degradation
- H+ + O2 + NADH + phenazine-1-carboxylic acid <-> H2O + CO2 + NAD + 1-hydroxyphenazine in the cytosol. 1-hydroxyphenazine synthase (EC 1.14.13.218), encoded by gnl_DSMZ_unitig_0_quiver_consensus_4190910_4190155.

autoinducer AI-1 biosynthesis
- S-Adenosyl-L-methionine + 3-oxododecanoyl-acp -> H+ + 5-Methylthioadenosine + ACP + N-(3-oxo-dodecanoyl)-L-homoserine lactone in the cytosol. Acyl-homoserine-lactone synthase (EC 2.3.1.184), encoded by gnl_DSMZ_unitig_0_quiver_consensus_3321756_3321169.
- S-Adenosyl-L-methionine + Butyryl-ACP -> H+ + 5-Methylthioadenosine + ACP + N-Butyryl-L-homoserine lactone in the cytosol. butyryl-[acyl-carrier protein]:S-adenosyl-L-methionine butyryltranserase (lactone-forming, methylthioadenosine-releasing) (EC 2.3.1.184), encoded by gnl_DSMZ_unitig_0_quiver_consensus_3321756_3321169.

malonate degradation II (biotin-dependent)
- Acetyl-ACP + Malonate <-> Acetate + Malonyl-acyl-carrierprotein- in the cytosol. acetyl-[acyl-carrier-protein]: malonateS-[acyl-carrier-protein]transferase (EC 2.3.1.187), encoded by gnl_DSMZ_unitig_0_quiver_consensus_6586853_6585204.

L-homomethionine biosynthesis
- L-Methionine + 2-Oxo acid <-> H+ + 4-methylthio 2-oxobutyrate + L-Amino acid in the cytosol. L-methionine:2-oxo-acid aminotransferase (EC 2.6.1.88), encoded by gnl_DSMZ_unitig_0_quiver_consensus_5721916_5720777.

dimethylsulfoniopropanoate biosynthesis III (algae and phytoplankton)
- L-Methionine + 2-Oxo acid <-> H+ + 4-methylthio 2-oxobutyrate + L-Amino acid in the cytosol. L-methionine:2-oxo-acid aminotransferase (EC 2.6.1.88), encoded by gnl_DSMZ_unitig_0_quiver_consensus_5721916_5720777.

F420-3-BIOSYN-ARCHAEA
- ATP + L-Glutamate + Coenzyme F420 -> Phosphate + H+ + ADP + 5-O-({[(2S)-1-{[(1S)-1-carboxylato-4-{[(1S)-1-carboxylato-4-{[(1S)-1,3-dicarboxylatopropyl]amino}-4-oxobutyl]amino}-4-oxobutyl]amino}-1-oxopropan-2-yl]oxy}phosphinato)-1-deoxy-1-(8-hydroxy-2,4-dioxo-2H-pyrimido[4,5-b]quinolin-3-id-10(4H)-yl)-D-ribitol in the cytosol. L-glutamate:coenzyme gamma-F420-2 (ADP-forming) (EC 6.3.2.32), encoded by gnl_DSMZ_unitig_0_quiver_consensus_347498_346626.

bile acid 7alpha-dehydroxylation
- NAD + 3-dehydrocholoyl-CoA -> H+ + NADH + 3-dehydro-delta4-choloyl-CoA in the cytosol. BAI3OXO-OXRED-RXN (EC 1.3.1.115), encoded by gnl_DSMZ_unitig_0_quiver_consensus_2855535_2853595 or gnl_DSMZ_unitig_0_quiver_consensus_4598560_4596986 or gnl_DSMZ_unitig_0_quiver_consensus_6507226_6505598.
- NAD + 3-dehydrochenodeoxycholoyl-CoA <-> H+ + NADH + 7alpha-hydroxy-3-oxochol-4-en-24-oyl-CoA in the cytosol. 3-oxocholoyl-CoA 4-desaturase (EC 1.3.1.115), encoded by gnl_DSMZ_unitig_0_quiver_consensus_2855535_2853595 or gnl_DSMZ_unitig_0_quiver_consensus_4598560_4596986 or gnl_DSMZ_unitig_0_quiver_consensus_6507226_6505598.

tRNA splicing I
- H2O + ADP ribose 1''-phosphate -> Phosphate + ADPribose in the cytosol. ADP-ribose 1''-phosphate phosphohydrolase (EC 3.1.3.84), no gene assigned.

acetate formation from acetyl-CoA (succinate)
- Acetyl-CoA + Succinate <-> Acetate + Succinyl-CoA in the cytosol. RXN-8807 (EC 2.8.3.18), encoded by gnl_DSMZ_unitig_0_quiver_consensus_132813_131338.

L-alanine biosynthesis III
- L-Cysteine + a [ThiI sulfur-carrier protein]-L-cysteine -> L-Alanine + a ThiI persulfide in the cytosol. RXN-9787 (EC 2.8.1.7), encoded by gnl_DSMZ_unitig_0_quiver_consensus_1317359_1316181 or gnl_DSMZ_unitig_0_quiver_consensus_4795059_4793947 or gnl_DSMZ_unitig_0_quiver_consensus_5736527_5735316.
- 2 Reducedferredoxin + a ThiI persulfide + Adenylated-ThiS-Proteins -> AMP + 2 Oxidizedferredoxin + a [ThiI sulfur-carrier protein]-L-cysteine + C-terminal Gly-NH-CH(2)-C(O)SH residue in the cytosol. RXN-9788 (EC 2.8.1.7), encoded by gnl_DSMZ_unitig_0_quiver_consensus_1317359_1316181 or gnl_DSMZ_unitig_0_quiver_consensus_4795059_4793947 or gnl_DSMZ_unitig_0_quiver_consensus_5736527_5735316.

molybdopterin biosynthesis
- L-Cysteine + a [ThiI sulfur-carrier protein]-L-cysteine -> L-Alanine + a ThiI persulfide in the cytosol. RXN-9787 (EC 2.8.1.7), encoded by gnl_DSMZ_unitig_0_quiver_consensus_1317359_1316181 or gnl_DSMZ_unitig_0_quiver_consensus_4795059_4793947 or gnl_DSMZ_unitig_0_quiver_consensus_5736527_5735316.
- 2 Reducedferredoxin + a ThiI persulfide + Adenylated-ThiS-Proteins -> AMP + 2 Oxidizedferredoxin + a [ThiI sulfur-carrier protein]-L-cysteine + C-terminal Gly-NH-CH(2)-C(O)SH residue in the cytosol. RXN-9788 (EC 2.8.1.7), encoded by gnl_DSMZ_unitig_0_quiver_consensus_1317359_1316181 or gnl_DSMZ_unitig_0_quiver_consensus_4795059_4793947 or gnl_DSMZ_unitig_0_quiver_consensus_5736527_5735316.

[2Fe-2S] iron-sulfur cluster biosynthesis
- L-Cysteine + a [ThiI sulfur-carrier protein]-L-cysteine -> L-Alanine + a ThiI persulfide in the cytosol. RXN-9787 (EC 2.8.1.7), encoded by gnl_DSMZ_unitig_0_quiver_consensus_1317359_1316181 or gnl_DSMZ_unitig_0_quiver_consensus_4795059_4793947 or gnl_DSMZ_unitig_0_quiver_consensus_5736527_5735316.
- 2 Reducedferredoxin + a ThiI persulfide + Adenylated-ThiS-Proteins -> AMP + 2 Oxidizedferredoxin + a [ThiI sulfur-carrier protein]-L-cysteine + C-terminal Gly-NH-CH(2)-C(O)SH residue in the cytosol. RXN-9788 (EC 2.8.1.7), encoded by gnl_DSMZ_unitig_0_quiver_consensus_1317359_1316181 or gnl_DSMZ_unitig_0_quiver_consensus_4795059_4793947 or gnl_DSMZ_unitig_0_quiver_consensus_5736527_5735316.

bis(guanylyl molybdopterin) cofactor sulfurylation
- L-Cysteine + a [ThiI sulfur-carrier protein]-L-cysteine -> L-Alanine + a ThiI persulfide in the cytosol. RXN-9787 (EC 2.8.1.7), encoded by gnl_DSMZ_unitig_0_quiver_consensus_1317359_1316181 or gnl_DSMZ_unitig_0_quiver_consensus_4795059_4793947 or gnl_DSMZ_unitig_0_quiver_consensus_5736527_5735316.
- 2 Reducedferredoxin + a ThiI persulfide + Adenylated-ThiS-Proteins -> AMP + 2 Oxidizedferredoxin + a [ThiI sulfur-carrier protein]-L-cysteine + C-terminal Gly-NH-CH(2)-C(O)SH residue in the cytosol. RXN-9788 (EC 2.8.1.7), encoded by gnl_DSMZ_unitig_0_quiver_consensus_1317359_1316181 or gnl_DSMZ_unitig_0_quiver_consensus_4795059_4793947 or gnl_DSMZ_unitig_0_quiver_consensus_5736527_5735316.

cytidylyl molybdenum cofactor sulfurylation
- L-Cysteine + a [ThiI sulfur-carrier protein]-L-cysteine -> L-Alanine + a ThiI persulfide in the cytosol. RXN-9787 (EC 2.8.1.7), encoded by gnl_DSMZ_unitig_0_quiver_consensus_1317359_1316181 or gnl_DSMZ_unitig_0_quiver_consensus_4795059_4793947 or gnl_DSMZ_unitig_0_quiver_consensus_5736527_5735316.
- 2 Reducedferredoxin + a ThiI persulfide + Adenylated-ThiS-Proteins -> AMP + 2 Oxidizedferredoxin + a [ThiI sulfur-carrier protein]-L-cysteine + C-terminal Gly-NH-CH(2)-C(O)SH residue in the cytosol. RXN-9788 (EC 2.8.1.7), encoded by gnl_DSMZ_unitig_0_quiver_consensus_1317359_1316181 or gnl_DSMZ_unitig_0_quiver_consensus_4795059_4793947 or gnl_DSMZ_unitig_0_quiver_consensus_5736527_5735316.

mycothiol biosynthesis
- H2O + D-glucose-6-phosphate -> Phosphate + L-Inositol in the cytosol. myo-Inositol Synthesis (EC 3.1.3.25), encoded by gnl_DSMZ_unitig_0_quiver_consensus_5739078_5739893.

1D-myo-inositol hexakisphosphate biosynthesis III (Spirodela polyrrhiza)
- H2O + D-glucose-6-phosphate -> Phosphate + L-Inositol in the cytosol. myo-Inositol Synthesis (EC 3.1.3.25), encoded by gnl_DSMZ_unitig_0_quiver_consensus_5739078_5739893.

1D-myo-inositol hexakisphosphate biosynthesis IV (Dictyostelium)
- H2O + D-glucose-6-phosphate -> Phosphate + L-Inositol in the cytosol. myo-Inositol Synthesis (EC 3.1.3.25), encoded by gnl_DSMZ_unitig_0_quiver_consensus_5739078_5739893.

phosphatidylinositol biosynthesis I (bacteria)
- H2O + D-glucose-6-phosphate -> Phosphate + L-Inositol in the cytosol. myo-Inositol Synthesis (EC 3.1.3.25), encoded by gnl_DSMZ_unitig_0_quiver_consensus_5739078_5739893.

di-myo-inositol phosphate biosynthesis
- H2O + D-glucose-6-phosphate -> Phosphate + L-Inositol in the cytosol. myo-Inositol Synthesis (EC 3.1.3.25), encoded by gnl_DSMZ_unitig_0_quiver_consensus_5739078_5739893.

bile acid 7beta-dehydroxylation
- H+ + NADH + 12alpha-Hydroxy-3-oxochola-4,6-dienoate -> NAD + 12-alpha-hydroxy-3 oxochol-4-enoate in the cytosol. 3-dehydro-bile acid Δ4,6-reductase (EC 1.3.1.116), encoded by gnl_DSMZ_unitig_0_quiver_consensus_2855544_2853595 or gnl_DSMZ_unitig_0_quiver_consensus_4598560_4596986 or gnl_DSMZ_unitig_0_quiver_consensus_6507226_6505598.
- H+ + NADH + 3-oxochol-4,6-dienoate-c0 -> NAD + 3-oxochol-4-en-24-oate-c0 in the cytosol. 3-dehydro-bile acid Δ4,6-reductase (EC 1.3.1.116), encoded by gnl_DSMZ_unitig_0_quiver_consensus_2855544_2853595 or gnl_DSMZ_unitig_0_quiver_consensus_4598560_4596986 or gnl_DSMZ_unitig_0_quiver_consensus_6507226_6505598.

5,6-dimethylbenzimidazole biosynthesis II (anaerobic)
- NADH + S-Adenosyl-L-methionine + AIR -> Phosphate + H+ + NH3 + NAD + Formate + L-Methionine + 5'-Deoxyadenosine + 5-hydroxybenzimidazole in the cytosol. 5-hydroxybenzimidazole synthase (EC 4.1.99.23), encoded by gnl_DSMZ_unitig_0_quiver_consensus_629719_631578.

PWY-8095
- NADH + S-Adenosyl-L-methionine + AIR -> Phosphate + H+ + NH3 + NAD + Formate + L-Methionine + 5'-Deoxyadenosine + 5-hydroxybenzimidazole in the cytosol. 5-hydroxybenzimidazole synthase (EC 4.1.99.23), encoded by gnl_DSMZ_unitig_0_quiver_consensus_629719_631578.

PWY-8096
- NADH + S-Adenosyl-L-methionine + AIR -> Phosphate + H+ + NH3 + NAD + Formate + L-Methionine + 5'-Deoxyadenosine + 5-hydroxybenzimidazole in the cytosol. 5-hydroxybenzimidazole synthase (EC 4.1.99.23), encoded by gnl_DSMZ_unitig_0_quiver_consensus_629719_631578.

PWY-8097
- NADH + S-Adenosyl-L-methionine + AIR -> Phosphate + H+ + NH3 + NAD + Formate + L-Methionine + 5'-Deoxyadenosine + 5-hydroxybenzimidazole in the cytosol. 5-hydroxybenzimidazole synthase (EC 4.1.99.23), encoded by gnl_DSMZ_unitig_0_quiver_consensus_629719_631578.

sulfoquinovose degradation I
- 6-deoxy-6-sulfo-D-glucopyranose <-> 6-deoxy-6-sulfo-D-fructofuranose in the cytosol. sulfoquinovose isomerase (EC 5.3.1.31), encoded by gnl_DSMZ_unitig_0_quiver_consensus_5279516_5278311.

sulfoquinovose degradation III
- 6-deoxy-6-sulfo-D-glucopyranose <-> 6-deoxy-6-sulfo-D-fructofuranose in the cytosol. sulfoquinovose isomerase (EC 5.3.1.31), encoded by gnl_DSMZ_unitig_0_quiver_consensus_5279516_5278311.

sulfoquinovose degradation V
- 6-deoxy-6-sulfo-D-glucopyranose <-> 6-deoxy-6-sulfo-D-fructofuranose in the cytosol. sulfoquinovose isomerase (EC 5.3.1.31), encoded by gnl_DSMZ_unitig_0_quiver_consensus_5279516_5278311.

sulfoquinovose degradation VI
- 6-deoxy-6-sulfo-D-glucopyranose <-> 6-deoxy-6-sulfo-D-fructofuranose in the cytosol. sulfoquinovose isomerase (EC 5.3.1.31), encoded by gnl_DSMZ_unitig_0_quiver_consensus_5279516_5278311.